A KEGG organism pathway
Organism: Methanothermobacter sp. CaT2 (Prokaryotes > Archaea > Methanobacteriota > Methanothermobacter)
Derived from the reference map by orthology, which does not show that the pathway is active here.

[Reaction sequence 1]
(1) Pyruvate => (S)-2-Acetolactate. (S)-2-Acetolactate + CO2 <=> 2 Pyruvate (R00226, EC 2.2.1.6). Catalysed by acetolactate synthase I/II/III large subunit: MTCT_1312, MTCT_1461; acetolactate synthase I/III small subunit: MTCT_1311.
(2) (S)-2-Acetolactate <=> 3-Hydroxy-3-methyl-2-oxobutanoic acid (R05071, EC 1.1.1.86). Catalysed by ketol-acid reductoisomerase: MTCT_1310.
(3) 3-Hydroxy-3-methyl-2-oxobutanoic acid => (R)-2,3-Dihydroxy-3-methylbutanoate. (R)-2,3-Dihydroxy-3-methylbutanoate + NADP+ <=> 3-Hydroxy-3-methyl-2-oxobutanoic acid + NADPH + H+ (R04440, EC 1.1.1.86). Catalysed by ketol-acid reductoisomerase: MTCT_1310.
Alternative to steps 2-3: (S)-2-Acetolactate => (R)-2,3-Dihydroxy-3-methylbutanoate. (R)-2,3-Dihydroxy-3-methylbutanoate + NADP+ <=> (S)-2-Acetolactate + NADPH + H+ (R04439, EC 1.1.1.86). Catalysed by ketol-acid reductoisomerase: MTCT_1310.
(4) (R)-2,3-Dihydroxy-3-methylbutanoate => 3-Methyl-2-oxobutanoic acid. (R)-2,3-Dihydroxy-3-methylbutanoate <=> 3-Methyl-2-oxobutanoic acid + H2O (R04441, EC 4.2.1.9). Catalysed by dihydroxy-acid dehydratase: MTCT_1317.
(5) 3-Methyl-2-oxobutanoic acid <=> L-Valine. L-Valine + 2-Oxoglutarate <=> 3-Methyl-2-oxobutanoic acid + L-Glutamate (R01214, EC 2.6.1.42). Catalysed by branched-chain amino acid aminotransferase: MTCT_1300.
(6) New starting compound: 2-Oxobutanoate => (S)-2-Aceto-2-hydroxybutanoate. Pyruvate + 2-Oxobutanoate <=> (S)-2-Aceto-2-hydroxybutanoate + CO2 (R08648, EC 2.2.1.6). Catalysed by acetolactate synthase I/II/III large subunit: MTCT_1312, MTCT_1461; acetolactate synthase I/III small subunit: MTCT_1311.
(7) (S)-2-Aceto-2-hydroxybutanoate <=> (R)-3-Hydroxy-3-methyl-2-oxopentanoate (R05069, EC 1.1.1.86). Catalysed by ketol-acid reductoisomerase: MTCT_1310.
(8) (R)-3-Hydroxy-3-methyl-2-oxopentanoate => (R)-2,3-Dihydroxy-3-methylpentanoate. (R)-2,3-Dihydroxy-3-methylpentanoate + NADP+ <=> (R)-3-Hydroxy-3-methyl-2-oxopentanoate + NADPH + H+ (R05068, EC 1.1.1.86). Catalysed by ketol-acid reductoisomerase: MTCT_1310.
(9) (R)-2,3-Dihydroxy-3-methylpentanoate => (S)-3-Methyl-2-oxopentanoic acid. (R)-2,3-Dihydroxy-3-methylpentanoate <=> (S)-3-Methyl-2-oxopentanoic acid + H2O (R05070, EC 4.2.1.9). Catalysed by dihydroxy-acid dehydratase: MTCT_1317.
(10) (S)-3-Methyl-2-oxopentanoic acid <=> L-Isoleucine. L-Isoleucine + 2-Oxoglutarate <=> (S)-3-Methyl-2-oxopentanoic acid + L-Glutamate (R02199, EC 2.6.1.42). Catalysed by branched-chain amino acid aminotransferase: MTCT_1300.

[Reaction sequence 2]
(1) L-Aspartate => 4-Phospho-L-aspartate. ATP + L-Aspartate <=> ADP + 4-Phospho-L-aspartate (R00480, EC 2.7.2.4). Catalysed by aspartate kinase: MTCT_0718.
(2) 4-Phospho-L-aspartate => L-Aspartate 4-semialdehyde. L-Aspartate 4-semialdehyde + Orthophosphate + NADP+ <=> 4-Phospho-L-aspartate + NADPH + H+ (R02291, EC 1.2.1.11). Catalysed by aspartate-semialdehyde dehydrogenase: MTCT_0715.
(3) L-Aspartate 4-semialdehyde => (2S,4S)-4-Hydroxy-2,3,4,5-tetrahydrodipicolinate. L-Aspartate 4-semialdehyde + Pyruvate <=> (2S,4S)-4-Hydroxy-2,3,4,5-tetrahydrodipicolinate + H2O (R10147, EC 4.3.3.7). Catalysed by 4-hydroxy-tetrahydrodipicolinate synthase: MTCT_0717.
(4) (2S,4S)-4-Hydroxy-2,3,4,5-tetrahydrodipicolinate => 2,3,4,5-Tetrahydrodipicolinate. 2,3,4,5-Tetrahydrodipicolinate + NAD+ + H2O <=> (2S,4S)-4-Hydroxy-2,3,4,5-tetrahydrodipicolinate + NADH + H+ (R04198, EC 1.17.1.8). Catalysed by 4-hydroxy-tetrahydrodipicolinate reductase: MTCT_0716. Alternatively: 2,3,4,5-Tetrahydrodipicolinate + NADP+ + H2O <=> (2S,4S)-4-Hydroxy-2,3,4,5-tetrahydrodipicolinate + NADPH + H+ (R04199, EC 1.17.1.8). Catalysed by 4-hydroxy-tetrahydrodipicolinate reductase: MTCT_0716.
(5) 2,3,4,5-Tetrahydrodipicolinate => LL-2,6-Diaminoheptanedioate. LL-2,6-Diaminoheptanedioate + 2-Oxoglutarate <=> 2,3,4,5-Tetrahydrodipicolinate + L-Glutamate + H2O (R07613, EC 2.6.1.83). Catalysed by LL-diaminopimelate aminotransferase: MTCT_0053.
(6) LL-2,6-Diaminoheptanedioate <=> meso-2,6-Diaminoheptanedioate (R02735, EC 5.1.1.7). Catalysed by diaminopimelate epimerase: MTCT_1210.
(7) meso-2,6-Diaminoheptanedioate => L-Lysine. meso-2,6-Diaminoheptanedioate <=> L-Lysine + CO2 (R00451, EC 4.1.1.20). Catalysed by diaminopimelate decarboxylase: MTCT_1211.

[Reaction sequence 3]
(1) Chorismate => Anthranilate. Chorismate + Ammonia <=> Anthranilate + Pyruvate + H2O (R00985, EC 4.1.3.27). Catalysed by anthranilate synthase component I: MTCT_1510; anthranilate synthase component II: MTCT_1511. Alternatively: Chorismate + L-Glutamine <=> Anthranilate + Pyruvate + L-Glutamate (R00986, EC 4.1.3.27). Catalysed by anthranilate synthase component I: MTCT_1510; anthranilate synthase component II: MTCT_1511.
(2) Anthranilate => N-(5-Phospho-D-ribosyl)anthranilate. N-(5-Phospho-D-ribosyl)anthranilate + Diphosphate <=> Anthranilate + 5-Phospho-alpha-D-ribose 1-diphosphate (R01073, EC 2.4.2.18). Catalysed by anthranilate phosphoribosyltransferase: MTCT_1516.
(3) N-(5-Phospho-D-ribosyl)anthranilate <=> 1-(2-Carboxyphenylamino)-1-deoxy-D-ribulose 5-phosphate (R03509, EC 5.3.1.24). Catalysed by phosphoribosylanthranilate isomerase: MTCT_1513.
(4) 1-(2-Carboxyphenylamino)-1-deoxy-D-ribulose 5-phosphate => Indoleglycerol phosphate. 1-(2-Carboxyphenylamino)-1-deoxy-D-ribulose 5-phosphate <=> Indoleglycerol phosphate + CO2 + H2O (R03508, EC 4.1.1.48). Catalysed by indole-3-glycerol phosphate synthase: MTCT_1512.
(5) Indoleglycerol phosphate => L-Tryptophan. L-Serine + Indoleglycerol phosphate <=> L-Tryptophan + D-Glyceraldehyde 3-phosphate + H2O (R02722, EC 4.2.1.20). Catalysed by tryptophan synthase alpha chain: MTCT_1515; tryptophan synthase beta chain: MTCT_1514; tryptophan synthase beta chain: MTCT_1341.

[Reaction sequence 4]
(1) L-Glutamate => N-Acetyl-L-glutamate. Acetyl-CoA + L-Glutamate <=> CoA + N-Acetyl-L-glutamate (R00259, EC 2.3.1.1). Catalysed by glutamate N-acetyltransferase / amino-acid N-acetyltransferase: MTCT_0149.
(2) N-Acetyl-L-glutamate => N-Acetyl-L-glutamate 5-phosphate. ATP + N-Acetyl-L-glutamate <=> ADP + N-Acetyl-L-glutamate 5-phosphate (R02649, EC 2.7.2.8). Catalysed by acetylglutamate kinase: MTCT_0150.
(3) N-Acetyl-L-glutamate 5-phosphate => N-Acetyl-L-glutamate 5-semialdehyde. N-Acetyl-L-glutamate 5-semialdehyde + Orthophosphate + NADP+ <=> N-Acetyl-L-glutamate 5-phosphate + NADPH + H+ (R03443, EC 1.2.1.38). Catalysed by N-acetyl-gamma-glutamyl-phosphate reductase: MTCT_0759.
(4) N-Acetyl-L-glutamate 5-semialdehyde => N-Acetylornithine. N-Acetylornithine + 2-Oxoglutarate <=> N-Acetyl-L-glutamate 5-semialdehyde + L-Glutamate (R02283, EC 2.6.1.11). Catalysed by acetylornithine/N-succinyldiaminopimelate aminotransferase: MTCT_1213.
(5) N-Acetylornithine => L-Ornithine. N-Acetylornithine + L-Glutamate <=> L-Ornithine + N-Acetyl-L-glutamate (R02282, EC 2.3.1.35). Catalysed by glutamate N-acetyltransferase / amino-acid N-acetyltransferase: MTCT_0149.

[Reaction sequence 5]
(1) Pyruvate => (R)-2-Methylmalate. Acetyl-CoA + Pyruvate + H2O <=> (R)-2-Methylmalate + CoA (R07399, EC 2.3.3.21). Catalysed by (R)-citramalate synthase: MTCT_0645.
(2) (R)-2-Methylmalate => 2-Methylmaleate. (R)-2-Methylmalate <=> 2-Methylmaleate + H2O (R03896, EC 4.2.1.35). Catalysed by 3-isopropylmalate/(R)-2-methylmalate dehydratase large subunit: MTCT_1259; 3-isopropylmalate/(R)-2-methylmalate dehydratase small subunit: MTCT_1260.
(3) 2-Methylmaleate => D-erythro-3-Methylmalate. 2-Methylmaleate + H2O <=> D-erythro-3-Methylmalate (R03898, EC 4.2.1.35). Catalysed by 3-isopropylmalate/(R)-2-methylmalate dehydratase large subunit: MTCT_1259; 3-isopropylmalate/(R)-2-methylmalate dehydratase small subunit: MTCT_1260.
(4) D-erythro-3-Methylmalate => 2-Oxobutanoate. 2-Oxobutanoate + CO2 + NADH + H+ <=> D-erythro-3-Methylmalate + NAD+ (R00994, EC 1.1.1.85). Catalysed by 3-isopropylmalate dehydrogenase: MTCT_1261.

[Reaction sequence 6]
(1) D-Fructose 6-phosphate <=> D-arabino-Hex-3-ulose 6-phosphate. D-arabino-Hex-3-ulose 6-phosphate <=> D-Fructose 6-phosphate (R05339, EC 5.3.1.27). Catalysed by 6-phospho-3-hexuloisomerase: MTCT_0212, MTCT_1411.
(2) D-arabino-Hex-3-ulose 6-phosphate <=> D-Ribulose 5-phosphate. D-Ribulose 5-phosphate + Formaldehyde <=> D-arabino-Hex-3-ulose 6-phosphate (R05338, EC 4.1.2.43). Catalysed by 3-hexulose-6-phosphate synthase: MTCT_0805; bifunctional enzyme Fae/Hps: MTCT_1339.
(3) D-Ribulose 5-phosphate <=> D-Ribose 5-phosphate. D-Ribose 5-phosphate <=> D-Ribulose 5-phosphate (R01056, EC 5.3.1.6). Catalysed by ribose 5-phosphate isomerase A: MTCT_0532.

[Reaction sequence 7]
(1) Carbamoyl phosphate + L-Ornithine => L-Citrulline. Carbamoyl phosphate + L-Ornithine <=> Orthophosphate + L-Citrulline (R01398, EC 2.1.3.3). Catalysed by ornithine carbamoyltransferase: MTCT_1314.
(2) L-Citrulline + L-Aspartate => N-(L-Arginino)succinate. ATP + L-Citrulline + L-Aspartate <=> AMP + Diphosphate + N-(L-Arginino)succinate (R01954, EC 6.3.4.5). Catalysed by argininosuccinate synthase: MTCT_1146.
(3) N-(L-Arginino)succinate => L-Arginine + Fumarate. N-(L-Arginino)succinate <=> Fumarate + L-Arginine (R01086, EC 4.3.2.1). Catalysed by argininosuccinate lyase: MTCT_0232.

[Reaction sequence 8 (genes listed for only part of it)]
(1) 5-Phospho-alpha-D-ribose 1-diphosphate => 1-(5-Phospho-D-ribosyl)-ATP. 1-(5-Phospho-D-ribosyl)-ATP + Diphosphate <=> ATP + 5-Phospho-alpha-D-ribose 1-diphosphate (R01071, EC 2.4.2.17). Catalysed by ATP phosphoribosyltransferase: MTCT_1369.
(2) 1-(5-Phospho-D-ribosyl)-ATP => Phosphoribosyl-AMP. 1-(5-Phospho-D-ribosyl)-ATP + H2O <=> Phosphoribosyl-AMP + Diphosphate (R04035, EC 3.6.1.31). Catalysed by phosphoribosyl-ATP pyrophosphohydrolase: MTCT_1165.
(3) Phosphoribosyl-AMP => 5-(5-Phospho-D-ribosylaminoformimino)-1-(5-phosphoribosyl)-imidazole-4-carboxamide. Phosphoribosyl-AMP + H2O <=> 5-(5-Phospho-D-ribosylaminoformimino)-1-(5-phosphoribosyl)-imidazole-4-carboxamide (R04037, EC 3.5.4.19). Catalysed by phosphoribosyl-AMP cyclohydrolase: MTCT_0208.
(4) 5-(5-Phospho-D-ribosylaminoformimino)-1-(5-phosphoribosyl)-imidazole-4-carboxamide <=> N-(5'-Phospho-D-1'-ribulosylformimino)-5-amino-1-(5''-phospho-D-ribosyl)-4-imidazolecarboxamide (R04640, EC 5.3.1.16). Catalysed by phosphoribosylformimino-5-aminoimidazole carboxamide ribotide isomerase: MTCT_0756.
(5) N-(5'-Phospho-D-1'-ribulosylformimino)-5-amino-1-(5''-phospho-D-ribosyl)-4-imidazolecarboxamide => D-erythro-1-(Imidazol-4-yl)glycerol 3-phosphate. N-(5'-Phospho-D-1'-ribulosylformimino)-5-amino-1-(5''-phospho-D-ribosyl)-4-imidazolecarboxamide + L-Glutamine <=> D-erythro-1-(Imidazol-4-yl)glycerol 3-phosphate + 1-(5'-Phosphoribosyl)-5-amino-4-imidazolecarboxamide + L-Glutamate (R04558, EC 4.3.2.10). Catalysed by imidazole glycerol-phosphate synthase subunit HisF: MTCT_1218; imidazole glycerol-phosphate synthase subunit HisH: MTCT_1388.
(6) D-erythro-1-(Imidazol-4-yl)glycerol 3-phosphate => 3-(Imidazol-4-yl)-2-oxopropyl phosphate. D-erythro-1-(Imidazol-4-yl)glycerol 3-phosphate <=> 3-(Imidazol-4-yl)-2-oxopropyl phosphate + H2O (R03457, EC 4.2.1.19). Catalysed by imidazoleglycerol-phosphate dehydratase: MTCT_1334.
(7) 3-(Imidazol-4-yl)-2-oxopropyl phosphate => L-Histidinol phosphate. L-Histidinol phosphate + 2-Oxoglutarate <=> 3-(Imidazol-4-yl)-2-oxopropyl phosphate + L-Glutamate (R03243, EC 2.6.1.9). Catalysed by histidinol-phosphate aminotransferase: MTCT_1446.
(8) L-Histidinol phosphate => L-Histidinol. Reaction R03013. No gene is listed for this step.
(9) L-Histidinol => L-Histidinal. L-Histidinol + NAD+ <=> L-Histidinal + NADH + H+ (R03012, EC 1.1.1.23). Catalysed by histidinol dehydrogenase: MTCT_0187.
(10) L-Histidinal => L-Histidine. L-Histidinal + H2O + NAD+ <=> L-Histidine + NADH + H+ (R01163, EC 1.1.1.23). Catalysed by histidinol dehydrogenase: MTCT_0187.

[Reaction sequence 9 (genes listed for only part of it)]
(1) Glycerone phosphate <=> D-Glyceraldehyde 3-phosphate. D-Glyceraldehyde 3-phosphate <=> Glycerone phosphate (R01015, EC 5.3.1.1). Catalysed by triosephosphate isomerase (TIM): MTCT_0949.
(2) D-Glyceraldehyde 3-phosphate <=> 3-Phospho-D-glyceroyl phosphate. D-Glyceraldehyde 3-phosphate + Orthophosphate + NAD+ <=> 3-Phospho-D-glyceroyl phosphate + NADH + H+ (R01061, EC 1.2.1.59). Catalysed by glyceraldehyde-3-phosphate dehydrogenase (NAD(P)+) (phosphorylating): MTCT_0917. Alternatively: D-Glyceraldehyde 3-phosphate + Orthophosphate + NADP+ <=> 3-Phospho-D-glyceroyl phosphate + NADPH + H+ (R01063, EC 1.2.1.59). Catalysed by glyceraldehyde-3-phosphate dehydrogenase (NAD(P)+) (phosphorylating): MTCT_0917.
(3) 3-Phospho-D-glyceroyl phosphate <=> 3-Phospho-D-glycerate. ATP + 3-Phospho-D-glycerate <=> ADP + 3-Phospho-D-glyceroyl phosphate (R01512, EC 2.7.2.3). Catalysed by phosphoglycerate kinase: MTCT_0950.
(4) 3-Phospho-D-glycerate <=> 2-Phospho-D-glycerate. 2-Phospho-D-glycerate <=> 3-Phospho-D-glycerate (R01518, EC 5.4.2.12). Catalysed by 2,3-bisphosphoglycerate-independent phosphoglycerate mutase: MTCT_0359, MTCT_1450.
(5) 2-Phospho-D-glycerate <=> Phosphoenolpyruvate. 2-Phospho-D-glycerate <=> Phosphoenolpyruvate + H2O (R00658, EC 4.2.1.11). Catalysed by enolase 1/2/3: MTCT_0042.
(6) Phosphoenolpyruvate => Pyruvate. Reaction R00200. No gene is listed for this step.

[Reaction sequence 10 (genes listed for only part of it)]
(1) L-Aspartate => 4-Phospho-L-aspartate. Reaction R00480 (MTCT_0718), as in step 1 of reaction sequence 2.
(2) 4-Phospho-L-aspartate => L-Aspartate 4-semialdehyde. Reaction R02291 (MTCT_0715), as in step 2 of reaction sequence 2.
(3) L-Aspartate 4-semialdehyde => L-Homoserine. L-Homoserine + NAD+ <=> L-Aspartate 4-semialdehyde + NADH + H+ (R01773, EC 1.1.1.3). Catalysed by homoserine dehydrogenase: MTCT_1124. Alternatively: L-Homoserine + NADP+ <=> L-Aspartate 4-semialdehyde + NADPH + H+ (R01775, EC 1.1.1.3). Catalysed by homoserine dehydrogenase: MTCT_1124.
(4) L-Homoserine => O-Succinyl-L-homoserine. Succinyl-CoA + L-Homoserine <=> CoA + O-Succinyl-L-homoserine (R01777, EC 2.3.1.46). Catalysed by homoserine O-acetyltransferase/O-succinyltransferase: MTCT_1660.
(5) O-Succinyl-L-homoserine => L-Cystathionine. Reaction R03260. No gene is listed for this step.
(6) From the product of step 3: L-Homoserine => O-Phospho-L-homoserine. Reaction R01771. No gene is listed for this step.
(7) O-Phospho-L-homoserine => L-Cystathionine. Reaction R13363. No gene is listed for this step.
(8) L-Cystathionine => L-Homocysteine. Reaction R01286. No gene is listed for this step.
(9) L-Homocysteine => L-Methionine. 5-Methyltetrahydropteroyltri-L-glutamate + L-Homocysteine <=> Tetrahydropteroyltri-L-glutamate + L-Methionine (R04405, EC 2.1.1.14). Catalysed by 5-methyltetrahydropteroyltriglutamate--homocysteine methyltransferase: MTCT_0694.

[Reaction sequence 11 (genes listed for only part of it)]
(1) Phosphoenolpyruvate + D-Erythrose 4-phosphate => 2-Dehydro-3-deoxy-D-arabino-heptonate 7-phosphate. Reaction R01826. No gene is listed for this step.
(2) 2-Dehydro-3-deoxy-D-arabino-heptonate 7-phosphate => 3-Dehydroquinate. Reaction R03083. No gene is listed for this step.
(3) 3-Dehydroquinate => 3-Dehydroshikimate. 3-Dehydroquinate <=> 3-Dehydroshikimate + H2O (R03084, EC 4.2.1.10). Catalysed by 3-dehydroquinate dehydratase I: MTCT_0492.
(4) 3-Dehydroshikimate => Shikimate. Shikimate + NADP+ <=> 3-Dehydroshikimate + NADPH + H+ (R02413, EC 1.1.1.25). Catalysed by shikimate dehydrogenase: MTCT_0205.
(5) Shikimate => Shikimate 3-phosphate. ATP + Shikimate <=> ADP + Shikimate 3-phosphate (R02412, EC 2.7.1.71). Catalysed by shikimate kinase: MTCT_0721.
(6) Shikimate 3-phosphate => 5-O-(1-Carboxyvinyl)-3-phosphoshikimate. Phosphoenolpyruvate + Shikimate 3-phosphate <=> Orthophosphate + 5-O-(1-Carboxyvinyl)-3-phosphoshikimate (R03460, EC 2.5.1.19). Catalysed by 3-phosphoshikimate 1-carboxyvinyltransferase: MTCT_0685.
(7) 5-O-(1-Carboxyvinyl)-3-phosphoshikimate => Chorismate. 5-O-(1-Carboxyvinyl)-3-phosphoshikimate <=> Chorismate + Orthophosphate (R01714, EC 4.2.3.5). Catalysed by chorismate synthase: MTCT_0669.

[Reaction sequence 12]
(1) Chorismate <=> Prephenate (R01715, EC 5.4.99.5). Catalysed by chorismate mutase: MTCT_0720.
(2) Prephenate => Phenylpyruvate. Prephenate <=> Phenylpyruvate + H2O + CO2 (R01373, EC 4.2.1.51). Catalysed by prephenate dehydratase: MTCT_1112.
(3) Phenylpyruvate => L-Phenylalanine. L-Phenylalanine + 2-Oxoglutarate <=> Phenylpyruvate + L-Glutamate (R00694, EC 2.6.1.9). Catalysed by histidinol-phosphate aminotransferase: MTCT_1446.

[Reaction sequence 13]
(1) Chorismate => Prephenate. Reaction R01715 (MTCT_0720), as in step 1 of reaction sequence 12.
(2) Prephenate => 3-(4-Hydroxyphenyl)pyruvate. Prephenate + NAD+ <=> 3-(4-Hydroxyphenyl)pyruvate + CO2 + NADH + H+ (R01728, EC 1.3.1.12). Catalysed by prephenate dehydrogenase: MTCT_1497.
(3) 3-(4-Hydroxyphenyl)pyruvate => L-Tyrosine. L-Tyrosine + 2-Oxoglutarate <=> 3-(4-Hydroxyphenyl)pyruvate + L-Glutamate (R00734, EC 2.6.1.9). Catalysed by histidinol-phosphate aminotransferase: MTCT_1446.

[Reaction sequence 14 (genes listed for only part of it)]
(1) 3-Phospho-D-glycerate <=> 3-Phosphonooxypyruvate. 3-Phospho-D-glycerate + NAD+ <=> 3-Phosphonooxypyruvate + NADH + H+ (R01513, EC 1.1.1.95). Catalysed by D-3-phosphoglycerate dehydrogenase / 2-oxoglutarate reductase: MTCT_0881.
(2) 3-Phosphonooxypyruvate <=> O-Phospho-L-serine. Reaction R04173. No gene is listed for this step.
(3) O-Phospho-L-serine => L-Serine. O-Phospho-L-serine + H2O <=> L-Serine + Orthophosphate (R00582, EC 3.1.3.3). Catalysed by phosphoserine phosphatase: MTCT_1485.

[Further reactions]
N-Succinyl-2-L-amino-6-oxoheptanedioate => N-Succinyl-LL-2,6-diaminoheptanedioate. N-Succinyl-LL-2,6-diaminoheptanedioate + 2-Oxoglutarate <=> N-Succinyl-2-L-amino-6-oxoheptanedioate + L-Glutamate (R04475, EC 2.6.1.17). Catalysed by acetylornithine/N-succinyldiaminopimelate aminotransferase: MTCT_1213.
L-Methionine => S-Adenosyl-L-methionine. Orthophosphate + Diphosphate + S-Adenosyl-L-methionine <=> ATP + L-Methionine + H2O (R00177, EC 2.5.1.6). Catalysed by S-adenosylmethionine synthetase: MTCT_1250.
2-Oxoglutarate + Acetyl-CoA => (R)-2-Hydroxybutane-1,2,4-tricarboxylate. Acetyl-CoA + H2O + 2-Oxoglutarate <=> (R)-2-Hydroxybutane-1,2,4-tricarboxylate + CoA (R00271, EC 2.3.3.14). Catalysed by methanogen homocitrate synthase: MTCT_1489.
(R)-2-Hydroxybutane-1,2,4-tricarboxylate => (Z)-But-1-ene-1,2,4-tricarboxylate. (R)-2-Hydroxybutane-1,2,4-tricarboxylate <=> (Z)-But-1-ene-1,2,4-tricarboxylate + H2O (R03444, EC 4.2.1.114). Catalysed by methanogen homoaconitase large subunit: MTCT_1490; methanogen homoaconitase small subunit: MTCT_0743.
(Z)-But-1-ene-1,2,4-tricarboxylate => Homoisocitrate. Homoisocitrate <=> (Z)-But-1-ene-1,2,4-tricarboxylate + H2O (R04371, EC 4.2.1.114). Catalysed by methanogen homoaconitase large subunit: MTCT_1490; methanogen homoaconitase small subunit: MTCT_0743.
(R)-2-Hydroxybutane-1,2,4-tricarboxylate <=> Homoisocitrate (R09720, EC 4.2.1.114). Catalysed by methanogen homoaconitase large subunit: MTCT_1490; methanogen homoaconitase small subunit: MTCT_0743.
Homoisocitrate => 2-Oxoadipate. Homoisocitrate + NAD+ <=> 2-Oxoadipate + CO2 + NADH + H+ (R01934, EC 1.1.1.87). Catalysed by methanogen homoisocitrate dehydrogenase: MTCT_0151.
O-Phospho-L-homoserine => L-Threonine. O-Phospho-L-homoserine + H2O <=> L-Threonine + Orthophosphate (R01466, EC 4.2.3.1). Catalysed by threonine synthase: MTCT_0216.
D-Fructose 1,6-bisphosphate <=> D-Glyceraldehyde 3-phosphate. D-Fructose 1,6-bisphosphate <=> Glycerone phosphate + D-Glyceraldehyde 3-phosphate (R01068, EC 4.1.2.13). Catalysed by fructose 1,6-bisphosphate aldolase/phosphatase: MTCT_1539; fructose-bisphosphate aldolase / 2-amino-3,7-dideoxy-D-threo-hept-6-ulosonate synthase: MTCT_0503.
(S)-1-Pyrroline-5-carboxylate => L-Proline. L-Proline + NADP+ <=> (S)-1-Pyrroline-5-carboxylate + NADPH + H+ (R01251, EC 1.5.1.2). Catalysed by pyrroline-5-carboxylate reductase: MTCT_0814.
L-Arogenate => L-Phenylalanine. L-Arogenate <=> L-Phenylalanine + H2O + CO2 (R00691, EC 4.2.1.51). Catalysed by prephenate dehydratase: MTCT_1112.
D-Ribose 5-phosphate => 5-Phospho-alpha-D-ribose 1-diphosphate. ATP + D-Ribose 5-phosphate <=> AMP + 5-Phospho-alpha-D-ribose 1-diphosphate (R01049, EC 2.7.6.1). Catalysed by ribose-phosphate pyrophosphokinase: MTCT_0702.
Pyruvate => Oxaloacetate. ATP + Pyruvate + HCO3- <=> ADP + Orthophosphate + Oxaloacetate (R00344, EC 6.4.1.1). Catalysed by pyruvate carboxylase subunit A: MTCT_1749; pyruvate carboxylase subunit B: MTCT_1001.
3-Methyl-2-oxobutanoic acid => alpha-Isopropylmalate. alpha-Isopropylmalate + CoA <=> Acetyl-CoA + 3-Methyl-2-oxobutanoic acid + H2O (R01213, EC 2.3.3.13). Catalysed by 2-isopropylmalate synthase: MTCT_1345.
alpha-Isopropylmalate => (2R,3S)-3-Isopropylmalate. (2R,3S)-3-Isopropylmalate <=> alpha-Isopropylmalate (R10170, EC 4.2.1.33). Catalysed by 3-isopropylmalate/(R)-2-methylmalate dehydratase large subunit: MTCT_1259; 3-isopropylmalate/(R)-2-methylmalate dehydratase small subunit: MTCT_1260.
(2R,3S)-3-Isopropylmalate => 4-Methyl-2-oxopentanoate. (2R,3S)-3-Isopropylmalate + NAD+ <=> 4-Methyl-2-oxopentanoate + CO2 + NADH + H+ (R10052, EC 1.1.1.85). Catalysed by 3-isopropylmalate dehydrogenase: MTCT_1261.
L-Aspartate => L-Asparagine. ATP + L-Aspartate + L-Glutamine + H2O <=> AMP + Diphosphate + L-Asparagine + L-Glutamate (R00578, EC 6.3.5.4). Catalysed by asparagine synthase (glutamine-hydrolysing): MTCT_0355.
L-Glutamate => L-Glutamine. ATP + L-Glutamate + Ammonia <=> ADP + Orthophosphate + L-Glutamine (R00253, EC 6.3.1.2). Catalysed by glutamine synthetase: MTCT_1427.
Glycine <=> L-Serine. 5,10-Methylenetetrahydrofolate + Glycine + H2O <=> Tetrahydrofolate + L-Serine (R00945, EC 2.1.2.1). Catalysed by glycine hydroxymethyltransferase: MTCT_1254.
(S)-1-Pyrroline-5-carboxylate => L-Proline. L-Proline + NAD+ <=> (S)-1-Pyrroline-5-carboxylate + NADH + H+ (R01248, EC 1.5.1.2). Catalysed by pyrroline-5-carboxylate reductase: MTCT_0814.
L-Histidinol => L-Histidine. L-Histidinol + 2 NAD+ + H2O <=> L-Histidine + 2 NADH + 2 H+ (R01158, EC 1.1.1.23). Catalysed by histidinol dehydrogenase: MTCT_0187.
L-Leucine <=> 4-Methyl-2-oxopentanoate. L-Leucine + 2-Oxoglutarate <=> 4-Methyl-2-oxopentanoate + L-Glutamate (R01090, EC 2.6.1.42). Catalysed by branched-chain amino acid aminotransferase: MTCT_1300.

The pathway described above: Biosynthesis of amino acids - Methanothermobacter sp. CaT2
KEGG pathway metc01230
Class: Pathway map

This map presents a modular architecture of the biosynthesis pathways of twenty amino acids, which may be viewed as consisting of the core part and its extensions. The core part is the KEGG module for conversion of three-carbon compounds from glyceraldehyde-3P to pyruvate, together with the pathways around serine and glycine. This KEGG module is the most conserved one in the KEGG MODULE database and is found in almost all the completely sequenced genomes. The extensions are the pathways containing the reaction modules RM001, RM033, RM032, and RM002 for biosynthesis of branched-chain amino acids (left) and basic amino acids (bottom), and the pathways for biosynthesis of histidine and aromatic amino acids (top right). It is interesting to note that the so-called essential amino acids that cannot be synthesized in human and other organisms generally appear in these extensions. Furthermore, the bottom extension of basic amino acids appears to be most divergent containing multiple pathways for lysine biosynthesis and multiple gene sets for arginine biosynthesis.

[Modules complete in this genome]
Lysine biosynthesis, DAP aminotransferase pathway, aspartate => lysine (M00527)
Valine/isoleucine biosynthesis, pyruvate => valine / 2-oxobutanoate => isoleucine (M00019)
Tryptophan biosynthesis, chorismate => tryptophan (M00023)
Ornithine biosynthesis, glutamate => ornithine (M00028)
PRPP biosynthesis, ribose-5P => PRPP (M00005)
Isoleucine biosynthesis, pyruvate => 2-oxobutanoate (M00535)
2-Oxocarboxylic acid chain extension, 2-oxoglutarate => 2-oxoadipate => 2-oxopimelate => 2-oxosuberate (M00608)
Pentose phosphate pathway, archaea, fructose-6P => ribose-5P (M00580)
Leucine biosynthesis, 2-oxoisovalerate => 2-oxoisocaproate (M00432)
Arginine biosynthesis, ornithine => arginine (M00844)
